A KEGG organism pathway
Organism: Serratia plymuthica S13 (Prokaryotes > Bacteria > Enterobacteria > Serratia)
The steps and any description are KEGG's general ones. This genome's genes are matched to them by orthology.

## Reaction sequence 1
(1) Nitrate => Nitrite. Nitrite + Acceptor + H2O <=> Nitrate + Reduced acceptor (R00798, EC 1.7.99.-). Catalysed by nitrate reductase / nitrite oxidoreductase, alpha subunit: narZ (M621_14755); nitrate reductase / nitrite oxidoreductase, beta subunit: narH (M621_14750); assimilatory nitrate reductase catalytic subunit: M621_14875; nitrate reductase gamma subunit: narI (M621_14740); nitrate reductase (cytochrome): M621_18495; nitrate reductase (cytochrome), electron transfer subunit: napB (M621_18490). Alternatively: Nitrate + Hydroquinone <=> Nitrite + Quinone + H2O (R09497, EC 1.7.5.1). Catalysed by nitrate reductase / nitrite oxidoreductase, alpha subunit: narZ; nitrate reductase / nitrite oxidoreductase, beta subunit: narH; nitrate reductase gamma subunit: narI. Alternatively: 2 Ferrocytochrome + Nitrate <=> 2 Ferricytochrome + Nitrite + H2O (R03071, EC 1.9.6.1). Catalysed by nitrate reductase (cytochrome): M621_18495.
(2) Nitrite => Ammonia. Ammonia + 3 NAD+ + 2 H2O <=> Nitrite + 3 NADH + 3 H+ (R00787, EC 1.7.1.15). Catalysed by nitrite reductase (NADH) large subunit: M621_23950; nitrite reductase (NADH) small subunit: nirD (M621_23955).

This pathway is Nitrogen cycle - Serratia plymuthica S13.
KEGG pathway sry01310
Class: Pathway map

## Modules complete in this genome
  Dissimilatory nitrate reduction, nitrate => ammonia (M00530)
